Cholesterol biosynthesis 1 (Bloch pathway) in Homo sapiens
Subsystem of ecModel (SysBioChalmers/EnzymeConstrained_humanModels), a genome-scale metabolic model of Homo sapiens. It holds 46 reactions and 20 genes.

reaction | equation | compartment | EC | gene rule | PMID
HMR_1440No1: (No1) | 2 H+ [cytosol] + HMG-CoA [cytosol] + 2 NADPH [cytosol] + 0.012077 prot_P04035 [extracellular] => (R)-mevalonate [cytosol] + CoA [cytosol] + 2 NADP+ [cytosol] | several | - | HMGCR | -
HMR_1445No1: (No1) | (R)-mevalonate [cytosol] + ATP [cytosol] + 1.2684e-05 prot_Q03426 [extracellular] => (R)-5-phosphomevalonate [cytosol] + ADP [cytosol] + H+ [cytosol] | several | - | MVK | -
HMR_1448_REVNo1: (reversible) (No1) | (R)-5-phosphomevalonate [cytosol] + ATP [cytosol] + 8.1699e-05 prot_Q15126 [extracellular] => (R)-5-diphosphomevalonate [cytosol] + ADP [cytosol] | several | - | PMVK | -
HMR_1448No1: (No1) | (R)-5-diphosphomevalonate [cytosol] + ADP [cytosol] + 7.1225e-05 prot_Q15126 [extracellular] => (R)-5-phosphomevalonate [cytosol] + ATP [cytosol] | several | - | PMVK | -
HMR_1454No1: (No1) | isopentenyl-pPP [cytosol] + 0.00052809 prot_Q13907 [extracellular] => dimethylallyl-PP [cytosol] | several | - | IDI1 | -
HMR_1465No1: (No1) | PPi [cytosol] + presqualene-PP [cytosol] + 8.4175e-05 prot_P37268 [extracellular] => 2 farnesyl-PP [cytosol] | several | - | FDFT1 | -
HMR_1465_REVNo1: (reversible) (No1) | 2 farnesyl-PP [cytosol] + 8.4175e-05 prot_P37268 [extracellular] => PPi [cytosol] + presqualene-PP [cytosol] | several | - | FDFT1 | -
HMR_1467No1: (No1) | H+ [cytosol] + NADPH [cytosol] + presqualene-PP [cytosol] + 0.00058113 prot_P37268 [extracellular] => NADP+ [cytosol] + PPi [cytosol] + squalene [cytosol] | several | - | FDFT1 | -
HMR_1470No1: (No1) | H+ [cytosol] + NADPH [cytosol] + O2 [cytosol] + squalene [cytosol] + 0.015179 prot_Q14534 [extracellular] => H2O [cytosol] + NADP+ [cytosol] + squalene 2,3-oxide [cytosol] | several | - | SQLE | -
HMR_1473No1: (No1) | squalene 2,3-oxide [cytosol] + 6.8144e-05 prot_P48449 [extracellular] => lanosterol [cytosol] | several | - | LSS | -
HMR_1477No1: (No1) | H+ [cytosol] + lanosterol [cytosol] + NADPH [cytosol] + O2 [cytosol] + 0.044092 prot_Q16850 [extracellular] => 4,4-dimethyl-14alpha-hydroxymethyl-5alpha-cholesta-8,24-dien-3beta-ol [cytosol] + H2O [cytosol] + NADP+ [cytosol] | several | - | CYP51A1 | -
HMR_1478No1: (No1) | 4,4-dimethyl-14alpha-hydroxymethyl-5alpha-cholesta-8,24-dien-3beta-ol [cytosol] + H+ [cytosol] + NADPH [cytosol] + O2 [cytosol] + 0.044092 prot_Q16850 [extracellular] => 4,4-dimethyl-14alpha-formyl-5alpha-cholesta-8,24-dien-3beta-ol [cytosol] + 2 H2O [cytosol] + NADP+ [cytosol] | several | - | CYP51A1 | -
HMR_1479No1: (No1) | 4,4-dimethyl-14alpha-formyl-5alpha-cholesta-8,24-dien-3beta-ol [cytosol] + NADPH [cytosol] + O2 [cytosol] + 0.044092 prot_Q16850 [extracellular] => 4,4-dimethyl-5alpha-cholesta-8,14,24-trien-3beta-ol [cytosol] + formate [cytosol] + H2O [cytosol] + NADP+ [cytosol] | several | - | CYP51A1 | -
arm_HMR_1484: (arm) | 4,4-dimethyl-5alpha-cholesta-8,14,24-trien-3beta-ol + H+ + NADPH => pmet_HMR_1484 | cytosol | - | LBR or TM7SF2 | -
HMR_1484No1: (No1) | pmet_HMR_1484 [cytosol] + 0.00429 prot_Q14739 [extracellular] => 14-demethyllanosterol [cytosol] + NADP+ [cytosol] | several | - | LBR | -
arm_HMR_1490: (arm) | 14-demethyllanosterol + H+ + NADPH + O2 => pmet_HMR_1490 | cytosol | - | MSMO1 or FAXDC2 | -
HMR_1490No1: (No1) | pmet_HMR_1490 [cytosol] + 1.177e-05 prot_Q15800 [extracellular] => 4alpha-hydroxymethyl-4beta-methyl-5alpha-cholesta-8,24-dien-3beta-ol [cytosol] + H2O [cytosol] + NADP+ [cytosol] | several | - | MSMO1 | -
arm_HMR_1493: (arm) | 4alpha-hydroxymethyl-4beta-methyl-5alpha-cholesta-8,24-dien-3beta-ol + H+ + NADPH + O2 => pmet_HMR_1493 | cytosol | - | MSMO1 or FAXDC2 | -
HMR_1493No1: (No1) | 1.177e-05 prot_Q15800 [extracellular] + pmet_HMR_1493 [cytosol] => 4alpha-formyl-4beta-methyl-5alpha-cholesta-8,24-dien-3beta-ol [cytosol] + 2 H2O [cytosol] + NADP+ [cytosol] | several | - | MSMO1 | -
arm_HMR_1494: (arm) | 4alpha-formyl-4beta-methyl-5alpha-cholesta-8,24-dien-3beta-ol + H+ + NADPH + O2 => pmet_HMR_1494 | cytosol | - | MSMO1 or FAXDC2 | -
HMR_1494No1: (No1) | 1.177e-05 prot_Q15800 [extracellular] + pmet_HMR_1494 [cytosol] => 4alpha-carboxy-4beta-methyl-5alpha-cholesta-8,24-dien-3beta-ol [cytosol] + H2O [cytosol] + NADP+ [cytosol] | several | - | MSMO1 | -
arm_HMR_1495: (arm) | 4alpha-carboxy-4beta-methyl-5alpha-cholesta-8,24-dien-3beta-ol + NADP+ => pmet_HMR_1495 | cytosol | - | NSDHL or MAGEA2B or MAGEA2 | -
HMR_1495No1: (No1) | pmet_HMR_1495 [cytosol] + 1.1067e-06 prot_Q15738 [extracellular] => 3-keto-4-methylzymosterol [cytosol] + CO2 [cytosol] + H+ [cytosol] + NADPH [cytosol] | several | - | NSDHL | -
HMR_1500No1: (No1) | 3-keto-4-methylzymosterol [cytosol] + 3 H+ [cytosol] + NADP+ [cytosol] + 4.7893e-05 prot_P56937 [extracellular] => 4alpha-methylzymosterol [cytosol] + NADPH [cytosol] | several | - | HSD17B7 | -
arm_HMR_1502: (arm) | 4alpha-methylzymosterol + H+ + NADPH + O2 => pmet_HMR_1502 | cytosol | - | MSMO1 or FAXDC2 | -
HMR_1502No1: (No1) | 1.177e-05 prot_Q15800 [extracellular] + pmet_HMR_1502 [cytosol] => 4alpha-hydroxymethyl-5alpha-cholesta-8,24-dien-3beta-ol [cytosol] + H2O [cytosol] + NADP+ [cytosol] | several | - | MSMO1 | -
arm_HMR_1503: (arm) | 4alpha-hydroxymethyl-5alpha-cholesta-8,24-dien-3beta-ol + H+ + NADPH + O2 => pmet_HMR_1503 | cytosol | - | MSMO1 or FAXDC2 | -
HMR_1503No1: (No1) | 1.177e-05 prot_Q15800 [extracellular] + pmet_HMR_1503 [cytosol] => 4alpha-formyl-5alpha-cholesta-8,24-dien-3beta-ol [cytosol] + 2 H2O [cytosol] + NADP+ [cytosol] | several | - | MSMO1 | -
arm_HMR_1504: (arm) | 4alpha-formyl-5alpha-cholesta-8,24-dien-3beta-ol + H+ + NADPH + O2 => pmet_HMR_1504 | cytosol | - | MSMO1 or FAXDC2 | -
HMR_1504No1: (No1) | 1.177e-05 prot_Q15800 [extracellular] + pmet_HMR_1504 [cytosol] => 4alpha-carboxy-5alpha-cholesta-8,24-dien-3beta-ol [cytosol] + H2O [cytosol] + NADP+ [cytosol] | several | - | MSMO1 | -
HMR_1505No1: (No1) | 4alpha-carboxy-5alpha-cholesta-8,24-dien-3beta-ol [cytosol] + NADP+ [cytosol] + 1.1067e-06 prot_Q15738 [extracellular] => 5alpha-cholesta-8,24-dien-3-one [cytosol] + CO2 [cytosol] + H+ [cytosol] + NADPH [cytosol] | several | - | NSDHL | -
HMR_1509No1: (No1) | 5alpha-cholesta-8,24-dien-3-one [cytosol] + H+ [cytosol] + NADPH [cytosol] + 0.00038052 prot_P56937 [extracellular] => NADP+ [cytosol] + zymosterol [cytosol] | several | - | HSD17B7 | -
HMR_1512No1: (No1) | zymosterol [cytosol] + 0.00065669 prot_Q15125 [extracellular] => 5alpha-cholesta-7,24-dien-3beta-ol [cytosol] | several | - | EBP | -
HMR_1516No1: (No1) | 5alpha-cholesta-7,24-dien-3beta-ol [cytosol] + H+ [cytosol] + NADPH [cytosol] + O2 [cytosol] + 0.00079365 prot_O75845 [extracellular] => 7-dehydrodesmosterol [cytosol] + 2 H2O [cytosol] + NADP+ [cytosol] | several | - | SC5D | -
HMR_1519No1: (No1) | 7-dehydrodesmosterol [cytosol] + H+ [cytosol] + NADPH [cytosol] + 0.50547 prot_Q9UBM7 [extracellular] => desmosterol [cytosol] + NADP+ [cytosol] | several | - | DHCR7 | -
HMR_1526No1: (No1) | desmosterol [cytosol] + H+ [cytosol] + NADPH [cytosol] + 0.0016244 prot_Q15392 [extracellular] => cholesterol [cytosol] + NADP+ [cytosol] | several | - | DHCR24 | -
HMR_1504No2: (No2) | 1.177e-05 prot_Q96IV6 [extracellular] + pmet_HMR_1504 [cytosol] => 4alpha-carboxy-5alpha-cholesta-8,24-dien-3beta-ol [cytosol] + H2O [cytosol] + NADP+ [cytosol] | several | - | FAXDC2 | -
HMR_1503No2: (No2) | 1.177e-05 prot_Q96IV6 [extracellular] + pmet_HMR_1503 [cytosol] => 4alpha-formyl-5alpha-cholesta-8,24-dien-3beta-ol [cytosol] + 2 H2O [cytosol] + NADP+ [cytosol] | several | - | FAXDC2 | -
HMR_1502No2: (No2) | 1.177e-05 prot_Q96IV6 [extracellular] + pmet_HMR_1502 [cytosol] => 4alpha-hydroxymethyl-5alpha-cholesta-8,24-dien-3beta-ol [cytosol] + H2O [cytosol] + NADP+ [cytosol] | several | - | FAXDC2 | -
HMR_1500_REVNo1: (reversible) (No1) | 4alpha-methylzymosterol [cytosol] + NADPH [cytosol] + 0.00038052 prot_P56937 [extracellular] => 3-keto-4-methylzymosterol [cytosol] + 3 H+ [cytosol] + NADP+ [cytosol] | several | - | HSD17B7 | -
HMR_1495No2: (No2) | pmet_HMR_1495 [cytosol] + 1.1067e-06 prot_P43356 [extracellular] => 3-keto-4-methylzymosterol [cytosol] + CO2 [cytosol] + H+ [cytosol] + NADPH [cytosol] | several | - | MAGEA2B | -
HMR_1496No1: (No1) | 4alpha-carboxy-4beta-methyl-5alpha-cholesta-8,24-dien-3beta-ol [cytosol] + NAD+ [cytosol] + 1.5288e-07 prot_Q15738 [extracellular] => 3-keto-4-methylzymosterol [cytosol] + CO2 [cytosol] + H+ [cytosol] + NADH [cytosol] | several | - | NSDHL | -
HMR_1494No2: (No2) | 1.177e-05 prot_Q96IV6 [extracellular] + pmet_HMR_1494 [cytosol] => 4alpha-carboxy-4beta-methyl-5alpha-cholesta-8,24-dien-3beta-ol [cytosol] + H2O [cytosol] + NADP+ [cytosol] | several | - | FAXDC2 | -
HMR_1493No2: (No2) | 1.177e-05 prot_Q96IV6 [extracellular] + pmet_HMR_1493 [cytosol] => 4alpha-formyl-4beta-methyl-5alpha-cholesta-8,24-dien-3beta-ol [cytosol] + 2 H2O [cytosol] + NADP+ [cytosol] | several | - | FAXDC2 | -
HMR_1490No2: (No2) | pmet_HMR_1490 [cytosol] + 1.177e-05 prot_Q96IV6 [extracellular] => 4alpha-hydroxymethyl-4beta-methyl-5alpha-cholesta-8,24-dien-3beta-ol [cytosol] + H2O [cytosol] + NADP+ [cytosol] | several | - | FAXDC2 | -
HMR_1484No2: (No2) | pmet_HMR_1484 [cytosol] + 0.00429 prot_O76062 [extracellular] => 14-demethyllanosterol [cytosol] + NADP+ [cytosol] | several | - | TM7SF2 | -

Genes: HMGCR, MVK, PMVK, IDI1, FDFT1, SQLE, LSS, CYP51A1, LBR, TM7SF2, MSMO1, FAXDC2, NSDHL, MAGEA2B, MAGEA2, HSD17B7, EBP, SC5D, DHCR7, DHCR24